Cardiolipin Biosynthesis CL(i-13:0/a-15:0/a-13:0/a-17:0) (SMP0055607, PW056524)

Organism: Homo sapiens
Category: Disease

Reactions
1. NADH + Dihydroxyacetone phosphate + Hydrogen Ion => NAD + Glycerol 3-phosphate; catalyst: Glycerol-3-phosphate dehydrogenase [NAD(+)], cytoplasmic (GPD1)
2. Isotridecanoyl-CoA + Glycerol 3-phosphate => Coenzyme A + LPA(i-13:0/0:0); catalyst: Glycerol-3-phosphate acyltransferase 1, mitochondrial (GPAM)
3. LPA(i-13:0/0:0) + Anteisopentadecanoyl-CoA => Coenzyme A + PA(i-13:0/a-15:0); catalyst: 1-acyl-sn-glycerol-3-phosphate acyltransferase epsilon (AGPAT5)
4. Cytidine triphosphate + PA(i-13:0/a-15:0) => CDP-DG(i-13:0/a-15:0) + Pyrophosphate; catalyst: Phosphatidate cytidylyltransferase 2 (CDS2); EC 2.7.7.41
5. CDP-DG(i-13:0/a-15:0) + Glycerol 3-phosphate => PGP(i-13:0/a-15:0) + Cytidine monophosphate; catalyst: CDP-diacylglycerol--glycerol-3-phosphate 3-phosphatidyltransferase, mitochondrial (PGS1); EC 2.7.8.5
6. PGP(i-13:0/a-15:0) + Water => PG(i-13:0/a-15:0) + Phosphate; catalyst: Phosphatidylglycerophosphatase and protein-tyrosine phosphatase 1 (PTPMT1)
7. CDP-DG(a-13:0/a-17:0) + PG(i-13:0/a-15:0) => Cytidine monophosphate + CL(i-13:0/a-15:0/a-13:0/a-17:0); catalyst: Cardiolipin synthase (CRLS1)

Linked pathways
Glycolysis via Dihydroxyacetone phosphate

Proteins
Phosphatidate cytidylyltransferase 2 (CDS2, O95674); Cardiolipin synthase (CRLS1, Q9UJA2); CDP-diacylglycerol--glycerol-3-phosphate 3-phosphatidyltransferase, mitochondrial (PGS1, Q32NB8); Glycerol-3-phosphate acyltransferase 1, mitochondrial (GPAM, Q9HCL2); Glycerol-3-phosphate dehydrogenase [NAD(+)], cytoplasmic (GPD1, P21695); Phosphatidylglycerophosphatase and protein-tyrosine phosphatase 1 (PTPMT1, Q8WUK0); 1-acyl-sn-glycerol-3-phosphate acyltransferase epsilon (AGPAT5, Q9NUQ2)

Metabolites
Anteisopentadecanoyl-CoA; CDP-DG(a-13:0/a-17:0); CDP-DG(i-13:0/a-15:0); CL(i-13:0/a-15:0/a-13:0/a-17:0); Coenzyme A; Cytidine monophosphate; Cytidine triphosphate; Dihydroxyacetone phosphate; Glycerol 3-phosphate; Hydrogen Ion; Isotridecanoyl-CoA; LPA(i-13:0/0:0); NAD; NADH; PA(i-13:0/a-15:0); PG(i-13:0/a-15:0); PGP(i-13:0/a-15:0); Phosphate; Pyrophosphate; Water

Description
Cardiolipin (CL) is an important component of the inner mitochondrial membrane where it constitutes about 20% of the total lipid composition. It is essential for the optimal function of numerous enzymes that are involved in mitochondrial energy metabolism. (Wikipedia) Cardiolipin biosynthesis occurs mainly in the mitochondria, but there also exists an alternative synthesis route for CDP-diacylglycerol that takes place in the endoplasmic reticulum. This second route may supplement this pathway. All membrane-localized enzymes are coloured dark green in the image. First, dihydroxyacetone phosphate (or glycerone phosphate) from glycolysis is used by the cytosolic enzyme glycerol-3-phosphate dehydrogenase [NAD(+)] to synthesize sn-glycerol 3-phosphate. Second, the mitochondrial outer membrane enzyme glycerol-3-phosphate acyltransferase esterifies an acyl-group to the sn-1 position of sn-glycerol 3-phosphate to form 1-acyl-sn-glycerol 3-phosphate (lysophosphatidic acid or LPA). Third, the enzyme 1-acyl-sn-glycerol-3-phosphate acyltransferase converts LPA into phosphatidic acid (PA or 1,2-diacyl-sn-glycerol 3-phosphate) by esterifying an acyl-group to the sn-2 position of the glycerol backbone. PA is then transferred to the inner mitochondrial membrane to continue cardiolipin synthesis. Fourth, magnesium-dependent phosphatidate cytidylyltransferase catalyzes the conversion of PA into CDP-diacylglycerol. Fifth, CDP-diacylglycerol--glycerol-3-phosphate 3-phosphatidyltransferase synthesizes phosphatidylglycerophosphate (PGP). Sixth, phosphatidylglycerophosphatase and protein-tyrosine phosphatase dephosphorylates PGP to form phosphatidylglycerol (PG). Last, cardiolipin synthase catalyzes the synthesis of cardiolipin by transferring a phosphatidyl group from a second CDP-diacylglycerol to PG. It requires a divalent metal cation cofactor. Newly synthesized cardiolipins undergo remodeling, a process carried out by the enzyme tafazzin. A mutated tafazzin gene disrupts this post-synthetic remodeling and causes Barth syndrome (BTHS), an X-linked human disease (PMID: 16973164). BTHS patients seem to lack acyl specificity and consequently, many potential cardiolipin species can exist (PMID: 16226238).

References
PMID 16678169, PMID 21173190, PMID 22409430, PMID 18238778, PMID 16460752, PMID 24549054, PMID 7772607, PMID 14702039, PMID 17974005